Alanine, aspartate and glutamate metabolism - Escherichia coli O157:H7 Sakai (EHEC)
KEGG pathway ecs00250
Organism: Escherichia coli O157:H7 Sakai (EHEC) (Prokaryotes > Bacteria > Enterobacteria > Escherichia)
Genes are placed on KEGG's reference pathway by orthology. The organism may not use every step.
Class: Metabolism > Amino acid metabolism

## GABA (gamma-Aminobutyrate) shunt (module M00027, complete in this genome)
(1) L-Glutamate => 4-Aminobutanoate. L-Glutamate <=> 4-Aminobutanoate + CO2 (R00261, EC 4.1.1.15). Catalysed by glutamate decarboxylase: gadA (ECs_2098), gadA_2 (ECs_4397).
(2) 4-Aminobutanoate <=> Succinate semialdehyde. 4-Aminobutanoate + 2-Oxoglutarate <=> Succinate semialdehyde + L-Glutamate (R01648, EC 2.6.1.19). Catalysed by 4-aminobutyrate aminotransferase: puuE (ECs_1879); 4-aminobutyrate aminotransferase / (S)-3-amino-2-methylpropionate transaminase / 5-aminovalerate transaminase: gabT (ECs_3523).
(3) Succinate semialdehyde => Succinate. Succinate semialdehyde + NAD+ + H2O <=> Succinate + NADH + H+ (R00713, EC 1.2.1.16, 1.2.1.24). Catalysed by succinate-semialdehyde dehydrogenase / glutarate-semialdehyde dehydrogenase: gabD (ECs_3522); succinate-semialdehyde dehydrogenase: sad (ECs_2132). Alternatively: Succinate semialdehyde + NADP+ + H2O <=> Succinate + NADPH + H+ (R00714, EC 1.2.1.16, 1.2.1.79). Catalysed by succinate-semialdehyde dehydrogenase / glutarate-semialdehyde dehydrogenase: gabD; succinate-semialdehyde dehydrogenase: sad.

## Further reactions
* L-Glutamate <=> Ammonia + 2-Oxoglutarate. L-Glutamate + NADP+ + H2O <=> 2-Oxoglutarate + Ammonia + NADPH + H+ (R00248, EC 1.4.1.13, 1.4.1.4). Catalysed by glutamate dehydrogenase (NADP+): gdhA (ECs_2467); glutamate synthase (NADPH) large chain: gltB (ECs_4091); glutamate synthase (NADPH) small chain: gltD (ECs_4092).
* L-Glutamine + 2-Oxoglutarate => L-Glutamate. 2 L-Glutamate + NADP+ <=> L-Glutamine + 2-Oxoglutarate + NADPH + H+ (R00114, EC 1.4.1.13). Catalysed by glutamate synthase (NADPH) large chain: gltB; glutamate synthase (NADPH) small chain: gltD.
* L-Glutamate => L-Glutamine. ATP + L-Glutamate + Ammonia <=> ADP + Orthophosphate + L-Glutamine (R00253, EC 6.3.1.2). Catalysed by glutamine synthetase: glnA (ECs_4792).
* L-Glutamine => Ammonia + L-Glutamate. L-Glutamine + H2O <=> L-Glutamate + Ammonia (R00256, EC 3.5.1.2, 6.3.5.5). Catalysed by glutaminase: glsA (ECs_0538), glsB (ECs_2131); carbamoyl-phosphate synthase large subunit: carB (ECs_0036); carbamoyl-phosphate synthase small subunit: carA (ECs_0035).
* L-Glutamine => Carbamoyl phosphate. 2 ATP + L-Glutamine + HCO3- + H2O <=> 2 ADP + Orthophosphate + L-Glutamate + Carbamoyl phosphate (R00575, EC 6.3.5.5). Catalysed by carbamoyl-phosphate synthase large subunit: carB; carbamoyl-phosphate synthase small subunit: carA.
* 2-Oxoglutaramate => 2-Oxoglutarate. 2-Oxoglutaramate + H2O <=> 2-Oxoglutarate + Ammonia (R00269, EC 3.5.1.3). Catalysed by omega-amidase: yafV (ECs_0246).
* L-Glutamine => D-Glucosamine 6-phosphate. L-Glutamine + D-Fructose 6-phosphate <=> L-Glutamate + D-Glucosamine 6-phosphate (R00768, EC 2.6.1.16). Catalysed by glutamine---fructose-6-phosphate transaminase (isomerizing): glmS (ECs_4671).
* L-Glutamine => 5-Phosphoribosylamine. 5-Phosphoribosylamine + Diphosphate + L-Glutamate <=> L-Glutamine + 5-Phospho-alpha-D-ribose 1-diphosphate + H2O (R01072, EC 2.4.2.14). Catalysed by amidophosphoribosyltransferase: purF (ECs_3196).
* (S)-1-Pyrroline-5-carboxylate <=> L-Glutamate. (S)-1-Pyrroline-5-carboxylate + NAD+ + 2 H2O <=> L-Glutamate + NADH + H+ (R00707, EC 1.2.1.88). Catalysed by RHH-type transcriptional regulator, proline utilization regulon repressor / proline dehydrogenase / delta 1-pyrroline-5-carboxylate dehydrogenase: putA (ECs_1260).
* (S)-1-Pyrroline-5-carboxylate <=> L-Glutamate. (S)-1-Pyrroline-5-carboxylate + NADP+ + 2 H2O <=> L-Glutamate + NADPH + H+ (R00708, EC 1.2.1.88). Catalysed by RHH-type transcriptional regulator, proline utilization regulon repressor / proline dehydrogenase / delta 1-pyrroline-5-carboxylate dehydrogenase: putA.
* L-Alanine <=> Pyruvate. L-Alanine + 2-Oxoglutarate <=> Pyruvate + L-Glutamate (R00258, EC 2.6.1.2). Catalysed by alanine-synthesizing transaminase: alaA (ECs_3174).
* 2-Oxosuccinamate => Oxaloacetate. 2-Oxosuccinamate + H2O <=> Oxaloacetate + Ammonia (R00348, EC 3.5.1.3). Catalysed by omega-amidase: yafV.
* L-Aspartate <=> Oxaloacetate. L-Aspartate + 2-Oxoglutarate <=> Oxaloacetate + L-Glutamate (R00355, EC 2.6.1.1). Catalysed by aspartate aminotransferase: aspC (ECs_1011).
* L-Aspartate => Oxaloacetate. L-Aspartate + H2O + Oxygen <=> Oxaloacetate + Ammonia + Hydrogen peroxide (R00357, EC 1.4.3.16). Catalysed by L-aspartate oxidase: nadB (ECs_3440).
* L-Aspartate => L-Asparagine. ATP + L-Aspartate + Ammonia <=> AMP + Diphosphate + L-Asparagine (R00483, EC 6.3.1.1). Catalysed by aspartate--ammonia ligase: asnA (ECs_4686).
* L-Asparagine => L-Aspartate. L-Asparagine + H2O <=> L-Aspartate + Ammonia (R00485, EC 3.5.1.1). Catalysed by L-asparaginase: ansA (ECs_2474), ansB (ECs_3833).
* L-Aspartate => Fumarate. L-Aspartate <=> Fumarate + Ammonia (R00490, EC 4.3.1.1). Catalysed by aspartate ammonia-lyase: aspA (ECs_5120).
* L-Aspartate <=> L-Asparagine. ATP + L-Aspartate + L-Glutamine + H2O <=> AMP + Diphosphate + L-Asparagine + L-Glutamate (R00578, EC 6.3.5.4). Catalysed by asparagine synthase (glutamine-hydrolysing): asnB (ECs_0704).
* L-Aspartate => N6-(1,2-Dicarboxyethyl)-AMP. GTP + IMP + L-Aspartate <=> GDP + Orthophosphate + N6-(1,2-Dicarboxyethyl)-AMP (R01135, EC 6.3.4.4). Catalysed by adenylosuccinate synthase: purA (ECs_5153).
* N6-(1,2-Dicarboxyethyl)-AMP => Fumarate. N6-(1,2-Dicarboxyethyl)-AMP <=> Fumarate + AMP (R01083, EC 4.3.2.2). Catalysed by adenylosuccinate lyase: purB (ECs_1603).
* L-Aspartate => N-Carbamoyl-L-aspartate. Carbamoyl phosphate + L-Aspartate <=> Orthophosphate + N-Carbamoyl-L-aspartate (R01397, EC 2.1.3.2). Catalysed by aspartate carbamoyltransferase catalytic subunit: pyrB (ECs_5222); aspartate carbamoyltransferase regulatory subunit: pyrI (ECs_5221).
* L-Aspartate => N-(L-Arginino)succinate. ATP + L-Citrulline + L-Aspartate <=> AMP + Diphosphate + N-(L-Arginino)succinate (R01954, EC 6.3.4.5). Catalysed by argininosuccinate synthase: argG (ECs_4052).
* N-(L-Arginino)succinate => Fumarate. N-(L-Arginino)succinate <=> Fumarate + L-Arginine (R01086, EC 4.3.2.1). Catalysed by argininosuccinate lyase: argH (ECs_4889).

## Compounds on the reference map, across all species
Ammonia; Pyruvate; L-Glutamate; 2-Oxoglutarate; Oxaloacetate; L-Alanine; Succinate; L-Aspartate; L-Glutamine; Fumarate; L-Asparagine; Citrate; Carbamoyl phosphate; Succinate semialdehyde; 4-Aminobutanoate; D-Glucosamine 6-phosphate; D-Aspartate; N-Carbamoyl-L-aspartate; 2-Oxoglutaramate; N-Acetyl-L-aspartate; 2-Oxosuccinamate; 5-Phosphoribosylamine; N-(L-Arginino)succinate; N6-(1,2-Dicarboxyethyl)-AMP; (S)-1-Pyrroline-5-carboxylate; N-Acetylaspartylglutamate; beta-Citryl-L-glutamate; N-Acetylaspartylglutamylglutamate

## Modules complete in this genome
* GABA (gamma-Aminobutyrate) shunt (M00027)

## Related pathways
* Glycolysis / Gluconeogenesis; Citrate cycle (TCA cycle); Arginine biosynthesis; Purine metabolism; Pyrimidine metabolism; Glycine, serine and threonine metabolism; Monobactam biosynthesis; Lysine biosynthesis; Arginine and proline metabolism; Histidine metabolism; beta-Alanine metabolism; Cyanoamino acid metabolism; D-Amino acid metabolism; Glutathione metabolism; Amino sugar and nucleotide sugar metabolism; Pyruvate metabolism; Glyoxylate and dicarboxylate metabolism; Butanoate metabolism; C5-Branched dibasic acid metabolism; Nicotinate and nicotinamide metabolism; Pantothenate and CoA biosynthesis; Porphyrin metabolism; Nitrogen metabolism
